ethylene glycol biosynthesis (engineered) in an organism or community that the file does not name
Subsystem of miBC2022_Pumilibacter_muris_CLA_AA_M08-draft (thh32/MiMiC2), a genome-scale metabolic model of an organism or community that the file does not name. It holds 5 reactions and 2 genes.

1. Ethanol:NADP+ oxidoreductase (rxn00536_c0), EC 1.1.1.2
   NADP + Ethanol ⇌ H+ + NADPH + Acetaldehyde  (cytosol)
   Genes: NODE_4_length_220726_cov_371.739609_110667_111911

2. Glycerol:NADP+ oxidoreductase (rxn00765_c0), EC 1.1.1.2
   NADP + Glycerol ⇌ H+ + NADPH + D-Glyceraldehyde  (cytosol)
   Genes: NODE_4_length_220726_cov_371.739609_110667_111911

3. D-Xylonate hydro-lyase (rxn01753_c0), EC 4.2.1.82
   D-Xylonate → H2O + 2-Dehydro-3-deoxy-D-xylonate  (cytosol)
   Genes: NODE_5_length_212698_cov_356.816241_47686_49347

4. indole-3-ethanol:NADP+ oxidoreductase (rxn01939_c0), EC 1.1.1.2
   NADP + Tryptophol ⇌ H+ + NADPH + Indoleacetaldehyde  (cytosol)
   Genes: NODE_4_length_220726_cov_371.739609_110667_111911

5. 6-Hydroxyhexanoate:NADP+ oxidoreductase (rxn03546_c0), EC 1.1.1.2
   NADP + 6-Hydroxyhexanoate ⇌ H+ + NADPH + 6-Oxohexanoate  (cytosol)
   Genes: NODE_4_length_220726_cov_371.739609_110667_111911